# Integrated stress response (ISR) signaling pathway - Rhodococcus sp. NJ-530
KEGG pathway rhon04156
Organism: Rhodococcus sp. NJ-530 (Prokaryotes > Bacteria > Actinomycetota > Rhodococcus)
Genes are placed on KEGG's reference pathway by orthology. The organism may not use every step.
Only part of this genome's gene assignments is listed here.
Class: Cellular Processes > Cell growth and death

Genes:
- dnaK (EHW12_06620): molecular chaperone DnaK [K04043]
- dnaK (EHW12_28970): molecular chaperone DnaK [K04043]
- dnaK (EHW12_33735): molecular chaperone DnaK [K04043]
- groL (EHW12_07530): chaperonin GroEL [K04077; EC 5.6.1.7]
- groL (EHW12_09560): chaperonin GroEL [K04077; EC 5.6.1.7]
